Lipopolysaccharide biosynthesis in Fusobacterium varium ATCC 27725
Subsystem of AGORA 1.03 Fusobacterium varium ATCC 27725, a genome-scale metabolic model of Fusobacterium varium ATCC 27725. It holds 19 reactions and 26 genes.

1. 3-deoxy-D-manno-octulosonic-acid 8-phosphate synthease, reversible (KDOPSr)
   D-Arabinose 5-phosphate + H2O + Phosphoenolpyruvate ⇌ 3-Deoxy-D-manno-octulosonate 8-phosphate + phosphate  (cytosol)
   Genes: 469618.3.peg.1602

2. 3-deoxy-manno-octulosonate-8-phosphatase (KDOPP), EC 3.1.3.45
   H2O + 3-Deoxy-D-manno-octulosonate 8-phosphate → 3-Deoxy-D-manno-2-octulosonate + phosphate  (cytosol)
   Genes: 469618.3.peg.954

3. 3-deoxy-manno-octulosonate cytidylyltransferase (KDOCT2), EC 2.7.7.38
   CTP + 3-Deoxy-D-manno-2-octulosonate → CMP-3-deoxy-D-manno-octulosonate + Diphosphate  (cytosol)
   Genes: 469618.3.peg.261

4. 3-deoxy-D-manno-octulosonic acid transferase (CDOSKT)
   CMP-3-deoxy-D-manno-octulosonate + KDO-lipid IV(A) ⇌ CMP + H+ + KDO(2)-lipid IV(A)  (cytosol)
   Genes: 469618.3.peg.771 and 469618.3.peg.772

5. Endotoxin Synthesis (lauroyl transferase) (EDTXS1), EC 2.3.1.241
   Dodecanoyl-ACP (n-C12:0ACP) + KDO(2)-lipid IV(A) → acyl carrier protein + KDO(2)-lipid IV(A) with laurate  (cytosol)
   Genes: 469618.3.peg.1539

6. 3-deoxy-D-manno-octulosonic acid transferase (MOAT), EC 2.4.99.12
   CMP-3-deoxy-D-manno-octulosonate + 2,3,23-Tetrakis(beta-hydroxymyristoyl)-D-glucosaminyl-1,6-beta-D-glucosamine 1,4-bisphosphate → CMP + H+ + KDO-lipid IV(A)  (cytosol)
   Genes: 469618.3.peg.771 and 469618.3.peg.772

7. sedoheptulose 7-phosphate isomerase (reversible) (S7PIr)
   Sedoheptulose 7-phosphate ⇌ D-Glycero-D-manno-heptose 7-phosphate  (cytosol)
   Genes: 469618.3.peg.169 or 469618.3.peg.202

8. D-glycero-D-manno-heptose 7-phosphate kinase (GMHEPK)
   ATP + D-Glycero-D-manno-heptose 7-phosphate → ADP + D-Glycero-D-manno-heptose 1,7-bisphosphate + H+  (cytosol)
   Genes: 469618.3.peg.3005 or 469618.3.peg.556

9. D-glycero-D-manno-heptose 1,7-bisphosphate phosphatase (GMHEPPA)
   D-Glycero-D-manno-heptose 1,7-bisphosphate + H2O → D-Glycero-D-manno-heptose 1-phosphate + phosphate  (cytosol)
   Genes: 469618.3.peg.88

10. D-glycero-D-manno-hepose 1-phosphate adenyltransferase (GMHEPAT), EC 2.7.7.70
   ATP + D-Glycero-D-manno-heptose 1-phosphate + H+ → ADP-D-glycero-D-manno-heptose + Diphosphate  (cytosol)
   Genes: 469618.3.peg.3005 or 469618.3.peg.556

11. ADP-D-glycero-D-manno-heptose epimerase (AGMHE), EC 5.1.3.20
   ADP-D-glycero-D-manno-heptose → ADP-L-glycero-D-manno-heptose  (cytosol)
   Genes: 469618.3.peg.2859

12. heptosyltransferase II (LPS core synthesis) (HEPT2), EC 2
   ADP-L-glycero-D-manno-heptose + heptosyl-kdo2-lipidA → ADP + H+ + heptosyl-heptosyl-kdo2-lipidA  (cytosol)
   Genes: 469618.3.peg.1381 and 469618.3.peg.1382 and 469618.3.peg.1384

13. heptosyltransferase III (LPS core synthesis) (HEPT3)
   ADP-L-glycero-D-manno-heptose + phospho-heptosyl-heptosyl-kdo2-lipidA → ADP + H+ + heptosyl-phospho-heptosyl-heptosyl-kdo2-lipidA  (cytosol)
   Genes: 469618.3.peg.3064

14. LPS heptose kinase II (LPS core synthesis) (HEPK2)
   ATP + heptosyl-phospho-heptosyl-heptosyl-kdo2-lipidA → ADP + H+ + phospho-heptosyl-phospho-heptosyl-heptosyl-kdo2-lipidA  (cytosol)
   Genes: 469618.3.peg.1383 or 469618.3.peg.3066 or 469618.3.peg.3079

15. dTDP-4-dehydrorhamnose reductase, reversible (TDPDRRr)
   dTDP-4-dehydro-6-deoxy-L-mannose(2-) + H+ + NADPH ⇌ dTDP-L-rhamnose + NADP+  (cytosol)
   Genes: 469618.3.peg.192

16. UDP-3-O-acetylglucosamine deacetylase (UHGADA), EC 3.5.1.108
   H2O + UDP-3-O-(3-hydroxytetradecanoyl)-N-acetylglucosamine → acetate + UDP-3-O-(3-hydroxytetradecanoyl)-D-glucosamine  (cytosol)
   Genes: 469618.3.peg.1946

17. UDP-3-O-(3-hydroxymyristoyl)glucosamine acyltransferase (U23GAAT), EC 2.3.1.191
   (R)-3-Hydroxytetradecanoyl-[acyl-carrier protein] + UDP-3-O-(3-hydroxytetradecanoyl)-D-glucosamine → acyl carrier protein + H+ + UDP-2,3-bis(3-hydroxytetradecanoyl)glucosamine  (cytosol)
   Genes: 469618.3.peg.1074 or (469618.3.peg.2160 and 469618.3.peg.2161)

18. Lipid A disaccaride synthase (LPADSS), EC 2.4.1.182
   2,3-Bis(3-hydroxytetradecanoyl)-beta-D-glucosaminyl 1-phosphate + UDP-2,3-bis(3-hydroxytetradecanoyl)glucosamine → H+ + Lipid A Disaccharide + UDP  (cytosol)
   Genes: 469618.3.peg.1950

19. Tetraacyldisaccharide 4kinase (TDSK), EC 2.7.1.130
   ATP + Lipid A Disaccharide → ADP + H+ + 2,3,23-Tetrakis(beta-hydroxymyristoyl)-D-glucosaminyl-1,6-beta-D-glucosamine 1,4-bisphosphate  (cytosol)
   Genes: 469618.3.peg.379

Genes: 469618.3.peg.2859, 469618.3.peg.771, 469618.3.peg.772, 469618.3.peg.1539, 469618.3.peg.3005, 469618.3.peg.556, 469618.3.peg.88, 469618.3.peg.1383, 469618.3.peg.3066, 469618.3.peg.3079, 469618.3.peg.1381, 469618.3.peg.1382, 469618.3.peg.1384, 469618.3.peg.3064, 469618.3.peg.261, 469618.3.peg.954, 469618.3.peg.1602, 469618.3.peg.1950, 469618.3.peg.169, 469618.3.peg.202, 469618.3.peg.192, 469618.3.peg.379, 469618.3.peg.1074, 469618.3.peg.2160, 469618.3.peg.2161, 469618.3.peg.1946